# RNA degradation - Listeria monocytogenes J1-220 (serotype 4b)
KEGG pathway lmoz03018
Organism: Listeria monocytogenes J1-220 (serotype 4b) (Prokaryotes > Bacteria > Bacilli > Listeria)
Derived from the reference map by orthology, which does not show that the pathway is active here.
Only part of this genome's gene assignments is listed here.
Class: Genetic Information Processing > Folding, sorting and degradation

[Genes]
* LM1816_12682: ATP-dependent 6-phosphofructokinase [K00850; EC 2.7.1.11]
* pnp (LM1816_15322): polyribonucleotide nucleotidyltransferase [K00962; EC 2.7.7.8]
* LM1816_14090: phosphopyruvate hydratase [K01689; EC 4.2.1.11]
* recQ (LM1816_02882): DNA helicase RecQ [K03654; EC 5.6.2.4]
* LM1816_17445: RecQ family ATP-dependent DNA helicase [K03654; EC 5.6.2.4]
* hfq (LM1816_15132): host factor-I protein [K03666]
* dnaK (LM1816_06245): molecular chaperone DnaK [K04043]
* groL (LM1816_13322): chaperonin GroEL [K04077; EC 5.6.1.7]
* cshA (LM1816_05233): ATP-dependent RNA helicase CshA [K05592; EC 5.6.2.7]
* LM1816_17850: DEAD/DEAH box helicase [K05592; EC 5.6.2.7]
* rnr (LM1816_14060): ribonuclease R [K12573; EC 3.1.13.1]
* rny (LM1816_12882): ribonucrease Y [K18682; EC 3.1.-.-]
